AGORA2 Escherichia coli KTE162: Nucleotide salvage pathway
Organism: Escherichia coli KTE162
4 reactions and 6 genes.

1. Adenine Phosphoribosyltransferase, EC 2.4.2.7, 2.4.2.8
   Adenine + 5-Phospho-alpha-D-ribose 1-diphosphate => AMP + Diphosphate  (cytosol)
   Genes: WP_000127356.1 or A31I_RS19720
   Rhea 16612; KEGG R00190; MetaNetX MNXR95482

2. Guanine Phosphoribosyltransferase, EC 2.4.2.22, 2.4.2.7, 2.4.2.8
   Guanine + 5-Phospho-alpha-D-ribose 1-diphosphate => GMP + Diphosphate  (cytosol)
   Genes: A31I_RS21875 or A31I_RS20625
   Rhea 25427; KEGG R01229; MetaNetX MNXR100409

3. Hypoxanthine Phosphoribosyltransferase (Hypoxanthine), EC 2.4.2.8
   Hypoxanthine + 5-Phospho-alpha-D-ribose 1-diphosphate => IMP + Diphosphate  (cytosol)
   Genes: A31I_RS21875
   Rhea 17976; KEGG R01132; MetaNetX MNXR100752

4. uracil phosphoribosyltransferase, EC 2.4.2.9
   5-Phospho-alpha-D-ribose 1-diphosphate + uracil => Diphosphate + UMP  (cytosol)
   Genes: unknown gene and (WP_001295473.1 or A31I_RS09610)
   KEGG R00966; MetaNetX MNXR105142